M6_S346.asm1 (Gibbons-Lab/2023_cdiff_venturelli): Tyrosine, Tryptophan, and Phenylalanine Metabolism
Organism: an organism or community that the file does not name
12 reactions and 18 genes.
The model file names no subsystems; reactions are grouped by the subsystem or pathway that their identifiers have in BiGG, VMH, KEGG or MetaCyc, so a group may be only a fragment of its pathway.

1. 3-deoxy-D-arabino-heptulosonate 7-phosphate synthetase, EC 2.5.1.54
   D-Erythrose 4-phosphate + H2O + Phosphoenolpyruvate => 2-Dehydro-3-deoxy-D-arabino-heptonate 7-phosphate + Phosphate  (cytosol)
   Genes: M6_S346_k141_94_218 or M6_S346_k141_97_47
   Rhea 14717, 14718; KEGG R01826; MetaNetX MNXR97218

2. 3-dehydroquinate synthase, EC 4.2.3.4
   2-Dehydro-3-deoxy-D-arabino-heptonate 7-phosphate => 3-Dehydroquinate + Phosphate  (cytosol)
   Genes: M6_S346_k141_94_217
   Rhea 21968, 21969; KEGG R03083; MetaNetX MNXR97447

3. 3-dehydroquinate dehydratase, irreversible, EC 4.2.1.10
   3-Dehydroquinate => 3-Dehydroshikimate + H2O  (cytosol)
   Genes: M6_S346_k141_18_52 or M6_S346_k141_91_143 or M6_S346_k141_94_64
   Rhea 21096, 21097; KEGG R03084; MetaNetX MNXR97449

4. Shikimate dehydrogenase, EC 1.1.1.25, 1.1.1.282
   3-Dehydroshikimate + H+ + NADPH <=> NADP+ + Shikimate  (cytosol)
   Genes: M6_S346_k141_59_414 or M6_S346_k141_94_213
   Rhea 17737, 17738; KEGG R02413; MetaNetX MNXR104378

5. Shikimate kinase, EC 2.7.1.71
   ATP + Shikimate => ADP + H+ + Shikimate 5-phosphate  (cytosol)
   Genes: M6_S346_k141_94_212
   Rhea 13121, 13122; KEGG R02412; MetaNetX MNXR104379

6. 3-phosphoshikimate 1-carboxyvinyltransferase, EC 2.5.1.19
   Phosphoenolpyruvate + Shikimate 5-phosphate <=> 5-O-(1-Carboxyvinyl)-3-phosphoshikimate + Phosphate  (cytosol)
   Genes: M6_S346_k141_94_216
   Rhea 21256, 21257; KEGG R03460; MetaNetX MNXR103226

7. Chorismate synthase, EC 4.2.3.5
   5-O-(1-Carboxyvinyl)-3-phosphoshikimate => Chorismate + Phosphate  (cytosol)
   Genes: M6_S346_k141_94_215
   Rhea 21020, 21021; KEGG R01714; MetaNetX MNXR96709

8. Chorismate mutase, EC 5.4.99.5
   Chorismate => Prephenate  (cytosol)
   Genes: M6_S346_k141_94_214
   Rhea 13897, 13898; KEGG R01715; MetaNetX MNXR96708

9. Prephenate dehydrogenase, EC 1.3.1.12
   NAD+ + Prephenate => 3-(4-Hydroxyphenyl)pyruvate + CO2 + NADH  (cytosol)
   Genes: M6_S346_k141_94_211
   Rhea 13869, 13870; KEGG R01728; MetaNetX MNXR103121

10. Tyrosine transaminase, EC 2.6.1.1, 2.6.1.5, 2.6.1.57, 2.6.1.9
   2-Oxoglutarate + L-Tyrosine <=> 3-(4-Hydroxyphenyl)pyruvate + L-Glutamate  (cytosol)
   Genes: M6_S346_k141_19_87 or M6_S346_k141_69_1 or M6_S346_k141_78_20 or M6_S346_k141_91_126 or M6_S346_k141_97_168
   Rhea 15093, 15094; KEGG R00734; MetaNetX MNXR105000

11. Phenylalanine transaminase, EC 2.6.1.1, 2.6.1.5, 2.6.1.57, 2.6.1.9
   2-Oxoglutarate + L-Phenylalanine <=> L-Glutamate + Phenylpyruvate  (cytosol)
   Genes: M6_S346_k141_19_87 or M6_S346_k141_69_1 or M6_S346_k141_78_20 or M6_S346_k141_91_126 or M6_S346_k141_97_168
   Rhea 25152, 25153; KEGG R00694; MetaNetX MNXR126234

12. Prephenate dehydratase, EC 4.2.1.51, 4.2.1.91
   H+ + Prephenate => CO2 + H2O + Phenylpyruvate  (cytosol)
   Genes: M6_S346_k141_94_214
   Rhea 21648, 21649; KEGG R01373; MetaNetX MNXR126086